Styrene degradation in Escherichia coli (strain ATCC 9637 / CCM 2024 / DSM 1116 / NCIMB 8666 / NRRL B-766 / W)
Subsystem of Path2Models BMID000000142511, a genome-scale metabolic model of Escherichia coli (strain ATCC 9637 / CCM 2024 / DSM 1116 / NCIMB 8666 / NRRL B-766 / W). It holds 4 reactions and 3 genes.
The model assigns no subsystems; reactions are grouped by the KEGG pathway of their KEGG reaction, so a group may be only a fragment of its pathway. Arrows are two-way because the pipeline did not curate directions.

1. Phenylacetaldehyde:NAD+ oxidoreductase (MNXR652_i), EC 1.2.1.39, 1.2.1.5
   H2O + phenylacetaldehyde + NAD(+) <-> 2 H(+) + NADH(2-) + phenylacetate  (intracellular)
   Genes: WFL_07420 or MetaCyc_GJE5_1516_MONOMER

2. acrylamide hydro-lyase (MNXR11690_i), EC 4.2.1.66, 4.2.1.84
   H2O + acrylonitrile <-> acrylamide  (intracellular)

3. R05551 (MNXR55043_i), EC 3.5.1.4, 3.5.1.49
   H2O + acrylamide <-> acrylate + NH4(+)  (intracellular)
   Genes: MetaCyc_GJE5_679_MONOMER

4. Acrylonitrile aminohydrolase (MNXR9964_i), EC 3.5.5.1, 3.5.5.5, 3.5.5.7
   H(+) + 2 H2O + acrylonitrile <-> H(+) + acrylate + NH4(+)  (intracellular)